ecModel (SysBioChalmers/EnzymeConstrained_humanModels): Glycolysis / Gluconeogenesis
Organism: Homo sapiens
115 reactions and 52 genes.

1. (arm) (arm_HMR_3905)
   ethanol + NAD+ → pmet_HMR_3905  (cytosol)
   Genes: ADHFE1 or PTGR3 or ADH5

2. (No1) (HMR_3905No1)
   pmet_HMR_3905 [cytosol] + 0.0064977 prot_Q8IWW8 [extracellular] → acetaldehyde [cytosol] + H+ [cytosol] + NADH [cytosol]
   Genes: ADHFE1

3. (arm) (arm_HMR_4283)
   acetaldehyde + H2O + NADP+ → pmet_HMR_4283  (cytosol)
   Genes: ALDH3B1 or ALDH1A3

4. (No1) (HMR_4283No1)
   pmet_HMR_4283 [cytosol] + 7.1592e-06 prot_P43353 [extracellular] → acetate [cytosol] + 2 H+ [cytosol] + NADPH [cytosol]
   Genes: ALDH3B1

5. (No1) (HMR_4097No1)
   acetate [cytosol] + ATP [cytosol] + CoA [cytosol] + 2.9551e-08 prot_Q9NR19 [extracellular] → acetyl-CoA [cytosol] + AMP [cytosol] + PPi [cytosol]
   Genes: ACSS2

6. (No1) (HMR_4133No1)
   acetate [cytosol] + ATP [cytosol] + H+ [cytosol] + 2.9551e-08 prot_Q9NR19 [extracellular] → acetyl adenylate [cytosol] + PPi [cytosol]
   Genes: ACSS2

7. (No1) (HMR_4108No1)
   acetyl adenylate [cytosol] + CoA [cytosol] + 1.917e-06 prot_Q9NR19 [extracellular] → acetyl-CoA [cytosol] + AMP [cytosol] + H+ [cytosol]
   Genes: ACSS2

8. (No2) (HMR_4283No2)
   pmet_HMR_4283 [cytosol] + 7.1592e-06 prot_P47895 [extracellular] → acetate [cytosol] + 2 H+ [cytosol] + NADPH [cytosol]
   Genes: ALDH1A3

9. (No2) (HMR_3905No2)
   pmet_HMR_3905 [cytosol] + 0.00057249 prot_Q8N4Q0 [extracellular] → acetaldehyde [cytosol] + H+ [cytosol] + NADH [cytosol]
   Genes: PTGR3

10. (No3) (HMR_3905No3)
   pmet_HMR_3905 [cytosol] + 1.5288e-07 prot_P11766 [extracellular] → acetaldehyde [cytosol] + H+ [cytosol] + NADH [cytosol]
   Genes: ADH5

11. (No1) (HMR_3907No1)
   ethanol [cytosol] + NADP+ [cytosol] + 2.0839e-07 prot_P14550 [extracellular] → acetaldehyde [cytosol] + H+ [cytosol] + NADPH [cytosol]
   Genes: AKR1A1

12. (arm) (arm_HMR_8357)
   acetaldehyde + H2O + NAD+ → pmet_HMR_8357  (mitochondria)
   Genes: ALDH3A2 or ALDH2 or ALDH1B1 or ALDH9A1 or ALDH7A1

13. (No1) (HMR_8357No1)
   pmet_HMR_8357 [mitochondria] + 1.41e-05 prot_P51648 [extracellular] → acetate [mitochondria] + 2 H+ [mitochondria] + NADH [mitochondria]
   Genes: ALDH3A2

14. (arm) (arm_HMR_4099)
   acetate + ATP + CoA → pmet_HMR_4099  (mitochondria)
   Genes: ACSS3 or ACSS1

15. (No1) (HMR_4099No1)
   pmet_HMR_4099 [mitochondria] + 2.9551e-08 prot_Q9H6R3 [extracellular] → acetyl-CoA [mitochondria] + AMP [mitochondria] + PPi [mitochondria]
   Genes: ACSS3

16. (No2) (HMR_4099No2)
   pmet_HMR_4099 [mitochondria] + 2.9551e-08 prot_Q9NUB1 [extracellular] → acetyl-CoA [mitochondria] + AMP [mitochondria] + PPi [mitochondria]
   Genes: ACSS1

17. (No2) (HMR_8357No2)
   pmet_HMR_8357 [mitochondria] + 1.41e-05 prot_P05091 [extracellular] → acetate [mitochondria] + 2 H+ [mitochondria] + NADH [mitochondria]
   Genes: ALDH2

18. (No3) (HMR_8357No3)
   pmet_HMR_8357 [mitochondria] + 1.41e-05 prot_P30837 [extracellular] → acetate [mitochondria] + 2 H+ [mitochondria] + NADH [mitochondria]
   Genes: ALDH1B1

19. (No4) (HMR_8357No4)
   pmet_HMR_8357 [mitochondria] + 1.41e-05 prot_P49189 [extracellular] → acetate [mitochondria] + 2 H+ [mitochondria] + NADH [mitochondria]
   Genes: ALDH9A1

20. (No5) (HMR_8357No5)
   pmet_HMR_8357 [mitochondria] + 1.41e-05 prot_P49419 [extracellular] → acetate [mitochondria] + 2 H+ [mitochondria] + NADH [mitochondria]
   Genes: ALDH7A1

21. (No1) (HMR_4360No1)
   H2O [cytosol] + methylglyoxal [cytosol] + NADP+ [cytosol] + 0.00057249 prot_Q8N4Q0 [extracellular] → 2 H+ [cytosol] + NADPH [cytosol] + pyruvate [cytosol]
   Genes: PTGR3

22. (arm) (arm_HMR_4388)
   H+ + NADH + pyruvate → pmet_HMR_4388  (cytosol)
   Genes: LDHB or LDHA or UEVLD

23. (No1) (HMR_4388No1)
   1.0046e-06 prot_P07195 [extracellular] + pmet_HMR_4388 [cytosol] → L-lactate [cytosol] + NAD+ [cytosol]
   Genes: LDHB

24. (reversible) (arm) (arm_HMR_4388_REV)
   L-lactate + NAD+ → pmet_HMR_4388_REV  (cytosol)
   Genes: LDHB or LDHA or UEVLD

25. (reversible) (No1) (HMR_4388_REVNo1)
   4.6296e-06 prot_P07195 [extracellular] + pmet_HMR_4388_REV [cytosol] → H+ [cytosol] + NADH [cytosol] + pyruvate [cytosol]
   Genes: LDHB

26. (reversible) (No2) (HMR_4388_REVNo2)
   4.6296e-06 prot_P00338 [extracellular] + pmet_HMR_4388_REV [cytosol] → H+ [cytosol] + NADH [cytosol] + pyruvate [cytosol]
   Genes: LDHA

27. (reversible) (No3) (HMR_4388_REVNo3)
   4.6296e-06 prot_Q8IX04 [extracellular] + pmet_HMR_4388_REV [cytosol] → H+ [cytosol] + NADH [cytosol] + pyruvate [cytosol]
   Genes: UEVLD

28. (No2) (HMR_4388No2)
   1.0046e-06 prot_P00338 [extracellular] + pmet_HMR_4388 [cytosol] → L-lactate [cytosol] + NAD+ [cytosol]
   Genes: LDHA

29. (No3) (HMR_4388No3)
   1.0046e-06 prot_Q8IX04 [extracellular] + pmet_HMR_4388 [cytosol] → L-lactate [cytosol] + NAD+ [cytosol]
   Genes: UEVLD

30. (No1) (HMR_4521No1)
   glucose-6-phosphate [endoplasmic reticulum] + H2O [endoplasmic reticulum] + 2.989e-06 prot_Q9BUM1 [extracellular] → glucose [endoplasmic reticulum] + Pi [endoplasmic reticulum]
   Genes: G6PC3

31. (No1) (HMR_6410No1)
   H+ [mitochondria] + lipoamide [mitochondria] + pyruvate [mitochondria] + 3.9739e-06 prot_P08559 [extracellular] + 3.9739e-06 prot_P11177 [extracellular] → CO2 [mitochondria] + S-acetyldihydrolipoamide [mitochondria]
   Genes: PDHA1 and PDHB

32. (No1) (HMR_6412No1)
   CoA [mitochondria] + S-acetyldihydrolipoamide [mitochondria] + 3.0899e-07 prot_P08559 [extracellular] + 3.0899e-07 prot_P11177 [extracellular] + 3.0899e-07 prot_P09622 [extracellular] + 3.0899e-07 prot_P10515 [extracellular] → acetyl-CoA [mitochondria] + dihydrolipoamide [mitochondria]
   Genes: DLD and PDHA1 and DLAT and PDHB

33. (No1) (HMR_8360No1)
   ethanol [peroxisome] + H2O2 [peroxisome] + 1.2801e-09 prot_P04040 [extracellular] → acetaldehyde [peroxisome] + 2 H2O [peroxisome]
   Genes: CAT

34. Glycerol-3-Phosphate Dehydrogenase (FAD), Mitochondrial (No1) (G3PD2mNo1)
   FAD [mitochondria] + sn-glycerol-3-phosphate [cytosol] + 8.3417e-06 prot_P43304 [extracellular] → DHAP [cytosol] + FADH2 [mitochondria]
   Genes: GPD2

35. (No1) (HMR_4355No1)
   DHAP [cytosol] + erythrose-4-phosphate [cytosol] + 4.6529e-06 prot_P04075 [extracellular] → sedoheptulose-1,7-bisphosphate [cytosol]
   Genes: ALDOA

36. (No1) (HMR_4375No1)
   DHAP [cytosol] + GAP [cytosol] + 4.6529e-06 prot_P04075 [extracellular] → fructose-1,6-bisphosphate [cytosol]
   Genes: ALDOA

37. (reversible) (No1) (HMR_4375_REVNo1)
   fructose-1,6-bisphosphate [cytosol] + 4.6529e-06 prot_P04075 [extracellular] → DHAP [cytosol] + GAP [cytosol]
   Genes: ALDOA

38. (No1) (HMR_4391No1)
   DHAP [cytosol] + 2.9064e-08 prot_P60174 [extracellular] → GAP [cytosol]
   Genes: TPI1

39. (reversible) (No1) (HMR_4373_REVNo1)
   GAP [cytosol] + NAD+ [cytosol] + Pi [cytosol] + 1.3959e-06 prot_P04406 [extracellular] → 1,3-bisphospho-D-glycerate [cytosol] + H+ [cytosol] + NADH [cytosol]
   Genes: GAPDH

40. (arm) (arm_HMR_4368)
   1,3-bisphospho-D-glycerate + ADP → pmet_HMR_4368  (cytosol)
   Genes: PGK1 or MIA3

41. (No1) (HMR_4368No1)
   pmet_HMR_4368 [cytosol] + 1.055e-07 prot_P00558 [extracellular] → 3-phospho-D-glycerate [cytosol] + ATP [cytosol]
   Genes: PGK1

42. (reversible) (arm) (arm_HMR_4365_REV)
   3-phospho-D-glycerate → pmet_HMR_4365_REV  (cytosol)
   Genes: PGAM1 or BPGM

43. (reversible) (No1) (HMR_4365_REVNo1)
   5.2411e-07 prot_P18669 [extracellular] + pmet_HMR_4365_REV [cytosol] → 2-phospho-D-glycerate [cytosol]
   Genes: PGAM1

44. (arm) (arm_HMR_4363)
   2-phospho-D-glycerate → pmet_HMR_4363  (cytosol)
   Genes: ENO1 or ENO3 or ENO2

45. (No1) (HMR_4363No1)
   pmet_HMR_4363 [cytosol] + 3.4008e-06 prot_P06733 [extracellular] → H2O [cytosol] + PEP [cytosol]
   Genes: ENO1

46. (arm) (arm_HMR_4358)
   ADP + H+ + PEP → pmet_HMR_4358  (cytosol)
   Genes: PKM or TMEM54 or HCN3

47. (No1) (HMR_4358No1)
   pmet_HMR_4358 [cytosol] + 5.8357e-06 prot_P14618 [extracellular] → ATP [cytosol] + pyruvate [cytosol]
   Genes: PKM

48. (No2) (HMR_4358No2)
   pmet_HMR_4358 [cytosol] + 5.8357e-06 prot_Q969K7 [extracellular] → ATP [cytosol] + pyruvate [cytosol]
   Genes: TMEM54

49. (No3) (HMR_4358No3)
   pmet_HMR_4358 [cytosol] + 5.8357e-06 prot_Q9P1Z3 [extracellular] → ATP [cytosol] + pyruvate [cytosol]
   Genes: HCN3

50. (reversible) (arm) (arm_HMR_4363_REV)
   H2O + PEP → pmet_HMR_4363_REV  (cytosol)
   Genes: ENO1 or ENO3 or ENO2

51. (reversible) (No1) (HMR_4363_REVNo1)
   3.4008e-06 prot_P06733 [extracellular] + pmet_HMR_4363_REV [cytosol] → 2-phospho-D-glycerate [cytosol]
   Genes: ENO1

52. (arm) (arm_HMR_4365)
   2-phospho-D-glycerate → pmet_HMR_4365  (cytosol)
   Genes: PGAM1 or BPGM

53. (No1) (HMR_4365No1)
   pmet_HMR_4365 [cytosol] + 0.075075 prot_P18669 [extracellular] → 3-phospho-D-glycerate [cytosol]
   Genes: PGAM1

54. (reversible) (arm) (arm_HMR_4368_REV)
   3-phospho-D-glycerate + ATP → pmet_HMR_4368_REV  (cytosol)
   Genes: PGK1 or MIA3

55. (reversible) (No1) (HMR_4368_REVNo1)
   3.3347e-07 prot_P00558 [extracellular] + pmet_HMR_4368_REV [cytosol] → 1,3-bisphospho-D-glycerate [cytosol] + ADP [cytosol]
   Genes: PGK1

56. (arm) (arm_HMR_4370)
   1,3-bisphospho-D-glycerate + H2O → pmet_HMR_4370  (cytosol)
   Genes: ACYP1 or ACYP2

57. (No1) (HMR_4370No1)
   pmet_HMR_4370 [cytosol] + 1.9562e-07 prot_P07311 [extracellular] → 3-phospho-D-glycerate [cytosol] + H+ [cytosol] + Pi [cytosol]
   Genes: ACYP1

58. (No2) (HMR_4370No2)
   pmet_HMR_4370 [cytosol] + 1.9562e-07 prot_P14621 [extracellular] → 3-phospho-D-glycerate [cytosol] + H+ [cytosol] + Pi [cytosol]
   Genes: ACYP2

59. (arm) (arm_HMR_4371)
   1,3-bisphospho-D-glycerate → pmet_HMR_4371  (cytosol)
   Genes: PGAM1 or BPGM

60. (No1) (HMR_4371No1)
   0.075075 prot_P18669 [extracellular] + pmet_HMR_4371 [cytosol] → 2,3-bisphospho-D-glycerate [cytosol] + H+ [cytosol]
   Genes: PGAM1

61. (No1) (HMR_4372No1)
   2,3-bisphospho-D-glycerate [cytosol] + H2O [cytosol] + 0.075075 prot_P07738 [extracellular] → 3-phospho-D-glycerate [cytosol] + Pi [cytosol]
   Genes: BPGM

62. (No2) (HMR_4371No2)
   0.075075 prot_P07738 [extracellular] + pmet_HMR_4371 [cytosol] → 2,3-bisphospho-D-glycerate [cytosol] + H+ [cytosol]
   Genes: BPGM

63. (No1) (HMR_4373No1)
   1,3-bisphospho-D-glycerate [cytosol] + H+ [cytosol] + NADH [cytosol] + 3.7742e-06 prot_P04406 [extracellular] → GAP [cytosol] + NAD+ [cytosol] + Pi [cytosol]
   Genes: GAPDH

64. (reversible) (No1) (HMR_4391_REVNo1)
   GAP [cytosol] + 2.9064e-08 prot_P60174 [extracellular] → DHAP [cytosol]
   Genes: TPI1

65. (reversible) (No2) (HMR_4368_REVNo2)
   3.3347e-07 prot_Q5JRA6 [extracellular] + pmet_HMR_4368_REV [cytosol] → 1,3-bisphospho-D-glycerate [cytosol] + ADP [cytosol]
   Genes: MIA3

66. (No2) (HMR_4365No2)
   pmet_HMR_4365 [cytosol] + 0.075075 prot_P07738 [extracellular] → 3-phospho-D-glycerate [cytosol]
   Genes: BPGM

67. (reversible) (No2) (HMR_4363_REVNo2)
   3.4008e-06 prot_P13929 [extracellular] + pmet_HMR_4363_REV [cytosol] → 2-phospho-D-glycerate [cytosol]
   Genes: ENO3

68. (reversible) (No3) (HMR_4363_REVNo3)
   3.4008e-06 prot_P09104 [extracellular] + pmet_HMR_4363_REV [cytosol] → 2-phospho-D-glycerate [cytosol]
   Genes: ENO2

69. (No2) (HMR_4363No2)
   pmet_HMR_4363 [cytosol] + 3.4008e-06 prot_P13929 [extracellular] → H2O [cytosol] + PEP [cytosol]
   Genes: ENO3

70. (No3) (HMR_4363No3)
   pmet_HMR_4363 [cytosol] + 3.4008e-06 prot_P09104 [extracellular] → H2O [cytosol] + PEP [cytosol]
   Genes: ENO2

71. (reversible) (No2) (HMR_4365_REVNo2)
   5.2411e-07 prot_P07738 [extracellular] + pmet_HMR_4365_REV [cytosol] → 2-phospho-D-glycerate [cytosol]
   Genes: BPGM

72. (No2) (HMR_4368No2)
   pmet_HMR_4368 [cytosol] + 1.055e-07 prot_Q5JRA6 [extracellular] → 3-phospho-D-glycerate [cytosol] + ATP [cytosol]
   Genes: MIA3

73. (arm) (arm_HMR_4281)
   H+ + NADH + pyruvate → pmet_HMR_4281  (peroxisome)
   Genes: LDHB or LDHA or UEVLD

74. (No1) (HMR_4281No1)
   pmet_HMR_4281 [peroxisome] + 1.0046e-06 prot_P07195 [extracellular] → L-lactate [peroxisome] + NAD+ [peroxisome]
   Genes: LDHB

75. (reversible) (arm) (arm_HMR_4281_REV)
   L-lactate + NAD+ → pmet_HMR_4281_REV  (peroxisome)
   Genes: LDHB or LDHA or UEVLD

76. (reversible) (No1) (HMR_4281_REVNo1)
   4.6296e-06 prot_P07195 [extracellular] + pmet_HMR_4281_REV [peroxisome] → H+ [peroxisome] + NADH [peroxisome] + pyruvate [peroxisome]
   Genes: LDHB

77. (reversible) (No2) (HMR_4281_REVNo2)
   4.6296e-06 prot_P00338 [extracellular] + pmet_HMR_4281_REV [peroxisome] → H+ [peroxisome] + NADH [peroxisome] + pyruvate [peroxisome]
   Genes: LDHA

78. (reversible) (No3) (HMR_4281_REVNo3)
   4.6296e-06 prot_Q8IX04 [extracellular] + pmet_HMR_4281_REV [peroxisome] → H+ [peroxisome] + NADH [peroxisome] + pyruvate [peroxisome]
   Genes: UEVLD

79. (No2) (HMR_4281No2)
   pmet_HMR_4281 [peroxisome] + 1.0046e-06 prot_P00338 [extracellular] → L-lactate [peroxisome] + NAD+ [peroxisome]
   Genes: LDHA

80. (No3) (HMR_4281No3)
   pmet_HMR_4281 [peroxisome] + 1.0046e-06 prot_Q8IX04 [extracellular] → L-lactate [peroxisome] + NAD+ [peroxisome]
   Genes: UEVLD

81. (arm) (arm_HMR_4379)
   ATP + fructose-6-phosphate → pmet_HMR_4379  (cytosol)
   Genes: PFKP or PFKL or PFKM

82. (No1) (HMR_4379No1)
   pmet_HMR_4379 [cytosol] + 7.7809e-07 prot_Q01813 [extracellular] → ADP [cytosol] + fructose-1,6-bisphosphate [cytosol] + H+ [cytosol]
   Genes: PFKP

83. (No2) (HMR_4379No2)
   pmet_HMR_4379 [cytosol] + 7.7809e-07 prot_P17858 [extracellular] → ADP [cytosol] + fructose-1,6-bisphosphate [cytosol] + H+ [cytosol]
   Genes: PFKL

84. (No3) (HMR_4379No3)
   pmet_HMR_4379 [cytosol] + 7.7809e-07 prot_P08237 [extracellular] → ADP [cytosol] + fructose-1,6-bisphosphate [cytosol] + H+ [cytosol]
   Genes: PFKM

85. (arm) (arm_HMR_4301)
   fructose-6-phosphate + UTP → pmet_HMR_4301  (cytosol)
   Genes: PFKP or PFKL or PFKM or CFAP410

86. (No1) (HMR_4301No1)
   7.7809e-07 prot_Q01813 [extracellular] + pmet_HMR_4301 [cytosol] → fructose-1,6-bisphosphate [cytosol] + H+ [cytosol] + UDP [cytosol]
   Genes: PFKP

87. (No2) (HMR_4301No2)
   7.7809e-07 prot_P17858 [extracellular] + pmet_HMR_4301 [cytosol] → fructose-1,6-bisphosphate [cytosol] + H+ [cytosol] + UDP [cytosol]
   Genes: PFKL

88. (No3) (HMR_4301No3)
   7.7809e-07 prot_P08237 [extracellular] + pmet_HMR_4301 [cytosol] → fructose-1,6-bisphosphate [cytosol] + H+ [cytosol] + UDP [cytosol]
   Genes: PFKM

89. (No4) (HMR_4301No4)
   pmet_HMR_4301 [cytosol] + 7.7809e-07 prot_O43822 [extracellular] → fructose-1,6-bisphosphate [cytosol] + H+ [cytosol] + UDP [cytosol]
   Genes: CFAP410

90. (No1) (HMR_4381No1)
   fructose-6-phosphate [cytosol] + 8.3417e-08 prot_P06744 [extracellular] → glucose-6-phosphate [cytosol]
   Genes: GPI

91. (reversible) (No1) (HMR_4381_REVNo1)
   glucose-6-phosphate [cytosol] + 8.3417e-08 prot_P06744 [extracellular] → fructose-6-phosphate [cytosol]
   Genes: GPI

92. (reversible) (No1) (HMR_7749_REVNo1)
   fructose-6-phosphate [cytosol] + 8.3417e-08 prot_P06744 [extracellular] → beta-D-glucose-6-phosphate [cytosol]
   Genes: GPI

93. (No1) (HMR_7748No1)
   beta-D-glucose-6-phosphate [cytosol] + 8.3417e-08 prot_P06744 [extracellular] → glucose-6-phosphate [cytosol]
   Genes: GPI

94. (reversible) (arm) (arm_HMR_4396_REV)
   glucose-6-phosphate → pmet_HMR_4396_REV  (cytosol)
   Genes: PGM1 or PGM5 or PGM2

95. (reversible) (No1) (HMR_4396_REVNo1)
   1.6751e-07 prot_P36871 [extracellular] + pmet_HMR_4396_REV [cytosol] → glucose-1-phosphate [cytosol]
   Genes: PGM1

96. (arm) (arm_HMR_4396)
   glucose-1-phosphate → pmet_HMR_4396  (cytosol)
   Genes: PGM1 or PGM5 or PGM2

97. (No1) (HMR_4396No1)
   pmet_HMR_4396 [cytosol] + 1.6751e-07 prot_P36871 [extracellular] → glucose-6-phosphate [cytosol]
   Genes: PGM1

98. (reversible) (No1) (HMR_7748_REVNo1)
   glucose-6-phosphate [cytosol] + 8.3417e-08 prot_P06744 [extracellular] → beta-D-glucose-6-phosphate [cytosol]
   Genes: GPI

99. (No1) (HMR_7749No1)
   beta-D-glucose-6-phosphate [cytosol] + 8.3417e-08 prot_P06744 [extracellular] → fructose-6-phosphate [cytosol]
   Genes: GPI

100. (No2) (HMR_4396No2)
   pmet_HMR_4396 [cytosol] + 1.6751e-07 prot_Q15124 [extracellular] → glucose-6-phosphate [cytosol]
   Genes: PGM5

101. (No3) (HMR_4396No3)
   pmet_HMR_4396 [cytosol] + 1.6751e-07 prot_Q96G03 [extracellular] → glucose-6-phosphate [cytosol]
   Genes: PGM2

102. (reversible) (No2) (HMR_4396_REVNo2)
   1.6751e-07 prot_Q15124 [extracellular] + pmet_HMR_4396_REV [cytosol] → glucose-1-phosphate [cytosol]
   Genes: PGM5

103. (reversible) (No3) (HMR_4396_REVNo3)
   1.6751e-07 prot_Q96G03 [extracellular] + pmet_HMR_4396_REV [cytosol] → glucose-1-phosphate [cytosol]
   Genes: PGM2

104. (arm) (arm_HMR_4394)
   ATP + glucose → pmet_HMR_4394  (cytosol)
   Genes: HKDC1 or HK1 or ADPGK or HK2

105. (No1) (HMR_4394No1)
   pmet_HMR_4394 [cytosol] + 4.4587e-06 prot_Q2TB90 [extracellular] → ADP [cytosol] + glucose-6-phosphate [cytosol] + H+ [cytosol]
   Genes: HKDC1

106. (No2) (HMR_4394No2)
   pmet_HMR_4394 [cytosol] + 4.4587e-06 prot_P19367 [extracellular] → ADP [cytosol] + glucose-6-phosphate [cytosol] + H+ [cytosol]
   Genes: HK1

107. (No3) (HMR_4394No3)
   pmet_HMR_4394 [cytosol] + 2.3946e-06 prot_Q9BRR6 [extracellular] → ADP [cytosol] + glucose-6-phosphate [cytosol] + H+ [cytosol]
   Genes: ADPGK

108. (No4) (HMR_4394No4)
   pmet_HMR_4394 [cytosol] + 4.4587e-06 prot_P52789 [extracellular] → ADP [cytosol] + glucose-6-phosphate [cytosol] + H+ [cytosol]
   Genes: HK2

109. (No1) (HMR_7745No1)
   beta-D-glucose [cytosol] + 2.3148e-08 prot_Q96C23 [extracellular] → glucose [cytosol]
   Genes: GALM

110. (reversible) (No1) (HMR_7745_REVNo1)
   glucose [cytosol] + 2.3148e-08 prot_Q96C23 [extracellular] → beta-D-glucose [cytosol]
   Genes: GALM

111. (arm) (arm_HMR_7746)
   ATP + beta-D-glucose → pmet_HMR_7746  (cytosol)
   Genes: HKDC1 or HK1 or HK2

112. (No1) (HMR_7746No1)
   4.4587e-06 prot_Q2TB90 [extracellular] + pmet_HMR_7746 [cytosol] → ADP [cytosol] + beta-D-glucose-6-phosphate [cytosol] + H+ [cytosol]
   Genes: HKDC1

113. (No2) (HMR_7746No2)
   4.4587e-06 prot_P19367 [extracellular] + pmet_HMR_7746 [cytosol] → ADP [cytosol] + beta-D-glucose-6-phosphate [cytosol] + H+ [cytosol]
   Genes: HK1

114. (No3) (HMR_7746No3)
   4.4587e-06 prot_P52789 [extracellular] + pmet_HMR_7746 [cytosol] → ADP [cytosol] + beta-D-glucose-6-phosphate [cytosol] + H+ [cytosol]
   Genes: HK2

115. (No1) (HMR_7747No1)
   ADP [cytosol] + beta-D-glucose [cytosol] + 2.3946e-06 prot_Q9BRR6 [extracellular] → AMP [cytosol] + beta-D-glucose-6-phosphate [cytosol] + H+ [cytosol]
   Genes: ADPGK